One subsystem of Model Exported from COBRA Toolbox (emilpaulitz/PCM), a genome-scale metabolic model of an organism or community that the file does not name: 4 reactions.

1. succinate:quinone oxidoreductase, EC 1.3.5.1
   Quinone + Succinate -> 2 H+, proton + Fumarate + Hydroquinone  (chloroplast)
   Note: Imported from aragem model, gpr from Uniprot

2. 4-aminobutanoate:2-oxoglutarate aminotransferase, EC 2.6.1.19
   alpha-Ketoglutarate, 2-Oxoglutarate + H+, proton + 4-Aminobutanoate <-> Glutamate + Succinate semialdehyde  (chloroplast)
   Note: Evidence and GPR from Uniprot or BRENDA

3. L-glutamate 1-carboxy-lyase (4-aminobutanoate-forming), EC 4.1.1.15
   Glutamate + H+, proton -> CO2, carbon dioxide + 4-Aminobutanoate  (chloroplast)
   Note: Evidence and GPR from Uniprot or BRENDA

4. succinate-semialdehyde:NAD+ oxidoreductase, EC 1.2.1.16, 1.2.1.24
   H2O, water + NAD+ + Succinate semialdehyde -> NADH + H+, proton + Succinate  (chloroplast)
   Note: Evidence and GPR from Uniprot or BRENDA

Subsystem: Butanoate metabolism